Transport reactions in Homo sapiens (part 16 of 21)
Subsystem of blankName (saracardoso/Metabolic_Models), a genome-scale metabolic model of Homo sapiens. It holds 4034 reactions and 586 genes.

reaction | equation | compartment | EC | gene rule | PMID
Transport of LysTrpArg, Extracellular | H+ [extracellular] + Lysyl-Tryptophanyl-Arginine [extracellular] → H+ [cytosol] + Lysyl-Tryptophanyl-Arginine [cytosol] | several | - | SLC15A1 or SLC15A2 | - Closed in the default model.
Transport of LystyrIle, Extracellular | H+ [extracellular] + Lysyl-Tyrosyl-Isoleucine [extracellular] → H+ [cytosol] + Lysyl-Tyrosyl-Isoleucine [cytosol] | several | - | SLC15A1 or SLC15A2 | - Closed in the default model.
Transport of LysValPhe, Extracellular | H+ [extracellular] + Lysyl-Valyl-Phenylalanine [extracellular] → H+ [cytosol] + Lysyl-Valyl-Phenylalanine [cytosol] | several | - | SLC15A1 or SLC15A2 | - Closed in the default model.
Transport of LysValTrp, Extracellular | H+ [extracellular] + Lysyl-Valyl-Tryptophan [extracellular] → H+ [cytosol] + Lysyl-Valyl-Tryptophan [cytosol] | several | - | SLC15A1 or SLC15A2 | - Closed in the default model.
Transport of MetArgLeu, Extracellular | H+ [extracellular] + Methionyl-Arginyl-Leucine [extracellular] → H+ [cytosol] + Methionyl-Arginyl-Leucine [cytosol] | several | - | SLC15A1 or SLC15A2 | - Closed in the default model.
Transport of MetAsntyr, Extracellular | H+ [extracellular] + Methionyl-Asparaginyl-Tyrosine [extracellular] → H+ [cytosol] + Methionyl-Asparaginyl-Tyrosine [cytosol] | several | - | SLC15A1 or SLC15A2 | - Closed in the default model.
Transport of MetGlntyr, Extracellular | H+ [extracellular] + Methionyl-Glutaminyl-Tyrosine [extracellular] → H+ [cytosol] + Methionyl-Glutaminyl-Tyrosine [cytosol] | several | - | SLC15A1 or SLC15A2 | - Closed in the default model.
Transport of MetGlyArg, Extracellular | H+ [extracellular] + Methionyl-Glycyl-Arginine [extracellular] → H+ [cytosol] + Methionyl-Glycyl-Arginine [cytosol] | several | - | SLC15A1 or SLC15A2 | - Closed in the default model.
Transport of MetHisLys, Extracellular | H+ [extracellular] + Methionyl-Histidyl-Lysine [extracellular] → H+ [cytosol] + Methionyl-Histidyl-Lysine [cytosol] | several | - | SLC15A1 or SLC15A2 | - Closed in the default model.
Transport of MetMetIle, Extracellular | H+ [extracellular] + Methionyl-Methionyl-Isoleucine [extracellular] → H+ [cytosol] + Methionyl-Methionyl-Isoleucine [cytosol] | several | - | SLC15A1 or SLC15A2 | - Closed in the default model.
Transport of MetPheArg, Extracellular | H+ [extracellular] + Methionyl-Phenylalanyl-Arginine [extracellular] → H+ [cytosol] + Methionyl-Phenylalanyl-Arginine [cytosol] | several | - | SLC15A1 or SLC15A2 | - Closed in the default model.
Transport of MetTrpPhe, Extracellular | H+ [extracellular] + Methionyl-Tryptophanyl-Phenylalanine [extracellular] → H+ [cytosol] + Methionyl-Tryptophanyl-Phenylalanine [cytosol] | several | - | SLC15A1 or SLC15A2 | - Closed in the default model.
Transport of PheAsnMet, Extracellular | H+ [extracellular] + Phenylalanyl-Asparaginyl-Methionine [extracellular] → H+ [cytosol] + Phenylalanyl-Asparaginyl-Methionine [cytosol] | several | - | SLC15A1 or SLC15A2 | - Closed in the default model.
Transport of PheAsp, Extracellular | H+ [extracellular] + Phenylalanyl-Aspartate [extracellular] → H+ [cytosol] + Phenylalanyl-Aspartate [cytosol] | several | - | SLC15A1 or SLC15A2 | - Closed in the default model.
Transport of PheGlnPhe, Extracellular | H+ [extracellular] + Phenylalanyl-Glutaminyl-Phenylalanine [extracellular] → H+ [cytosol] + Phenylalanyl-Glutaminyl-Phenylalanine [cytosol] | several | - | SLC15A1 or SLC15A2 | - Closed in the default model.
Transport of PheLeu, Extracellular | H+ [extracellular] + Phenylalanyl-Leucine [extracellular] → H+ [cytosol] + Phenylalanyl-Leucine [cytosol] | several | - | SLC15A1 or SLC15A2 | - Closed in the default model.
Transport of PheLeuAsp, Extracellular | H+ [extracellular] + Phenylalanyl-Leucyl-Aspartate [extracellular] → H+ [cytosol] + Phenylalanyl-Leucyl-Aspartate [cytosol] | several | - | SLC15A1 or SLC15A2 | - Closed in the default model.
Transport of PheLeuHis, Extracellular | H+ [extracellular] + Phenylalanyl-Leucyl-Histidine [extracellular] → H+ [cytosol] + Phenylalanyl-Leucyl-Histidine [cytosol] | several | - | SLC15A1 or SLC15A2 | - Closed in the default model.
Transport of PheLysAla, Extracellular | H+ [extracellular] + Phenylalanyl-Lysyl-Alanine [extracellular] → H+ [cytosol] + Phenylalanyl-Lysyl-Alanine [cytosol] | several | - | SLC15A1 or SLC15A2 | - Closed in the default model.
Transport of PheLysPro, Extracellular | H+ [extracellular] + Phenylalanyl-Lysyl-Proline [extracellular] → H+ [cytosol] + Phenylalanyl-Lysyl-Proline [cytosol] | several | - | SLC15A1 or SLC15A2 | - Closed in the default model.
Transport of PhePhe, Extracellular | H+ [extracellular] + Phenylalanyl-Phenylalanine [extracellular] → H+ [cytosol] + Phenylalanyl-Phenylalanine [cytosol] | several | - | SLC15A1 or SLC15A2 | - Closed in the default model.
Transport of PhePheAsn, Extracellular | H+ [extracellular] + Phenylalanyl-Phenylalaninyl-Asparagine [extracellular] → H+ [cytosol] + Phenylalanyl-Phenylalaninyl-Asparagine [cytosol] | several | - | SLC15A1 or SLC15A2 | - Closed in the default model.
Transport of PhePheThr, Extracellular | H+ [extracellular] + Phenylalanyl-Phenylalaninyl-Threonine [extracellular] → H+ [cytosol] + Phenylalanyl-Phenylalaninyl-Threonine [cytosol] | several | - | SLC15A1 or SLC15A2 | - Closed in the default model.
Transport of PheProArg, Extracellular | H+ [extracellular] + Phenylalanyl-Prolyl-Arginine [extracellular] → H+ [cytosol] + Phenylalanyl-Prolyl-Arginine [cytosol] | several | - | SLC15A1 or SLC15A2 | - Closed in the default model.
Transport of PheSerTrp, Extracellular | H+ [extracellular] + Phenylalanyl-Seryl-Tryptophan [extracellular] → H+ [cytosol] + Phenylalanyl-Seryl-Tryptophan [cytosol] | several | - | SLC15A1 or SLC15A2 | - Closed in the default model.
Transport of PheThrLys, Extracellular | H+ [extracellular] + Phenylalanyl-Threonyl-Lysine [extracellular] → H+ [cytosol] + Phenylalanyl-Threonyl-Lysine [cytosol] | several | - | SLC15A1 or SLC15A2 | - Closed in the default model.
Transport of PheTrpLeu, Extracellular | H+ [extracellular] + Phenylalanyl-Tryptophanyl-Leucine [extracellular] → H+ [cytosol] + Phenylalanyl-Tryptophanyl-Leucine [cytosol] | several | - | SLC15A1 or SLC15A2 | - Closed in the default model.
Transport of Phetyr, Extracellular | H+ [extracellular] + Phenylalanyl-Tyrosine [extracellular] → H+ [cytosol] + Phenylalanyl-Tyrosine [cytosol] | several | - | SLC15A1 or SLC15A2 | - Closed in the default model.
Transport of PhetyrGln, Extracellular | H+ [extracellular] + Phenylalanyl-Tyrosinyl-Glutamine [extracellular] → H+ [cytosol] + Phenylalanyl-Tyrosinyl-Glutamine [cytosol] | several | - | SLC15A1 or SLC15A2 | - Closed in the default model.
Transport of PhetyrLys, Extracellular | H+ [extracellular] + Phenylalanyl-Tyrosinyl-Lysine [extracellular] → H+ [cytosol] + Phenylalanyl-Tyrosinyl-Lysine [cytosol] | several | - | SLC15A1 or SLC15A2 | - Closed in the default model.
Transport of ProArgAsp, Extracellular | H+ [extracellular] + Prolyl-Arginyl-Aspartate [extracellular] → H+ [cytosol] + Prolyl-Arginyl-Aspartate [cytosol] | several | - | SLC15A1 or SLC15A2 | - Closed in the default model.
Transport of ProArgCys, Extracellular | H+ [extracellular] + Prolyl-Arginyl-Cysteine [extracellular] → H+ [cytosol] + Prolyl-Arginyl-Cysteine [cytosol] | several | - | SLC15A1 or SLC15A2 | - Closed in the default model.
Transport of ProAsnCys, Extracellular | H+ [extracellular] + Prolyl-Asparaginyl-Cysteine [extracellular] → H+ [cytosol] + Prolyl-Asparaginyl-Cysteine [cytosol] | several | - | SLC15A1 or SLC15A2 | - Closed in the default model.
Transport of ProCys, Extracellular | H+ [extracellular] + Prolyl-Cysteine [extracellular] → H+ [cytosol] + Prolyl-Cysteine [cytosol] | several | - | SLC15A1 or SLC15A2 | - Closed in the default model.
Transport of ProGlnPro, Extracellular | H+ [extracellular] + Prolyl-Glutaminyl-Proline [extracellular] → H+ [cytosol] + Prolyl-Glutaminyl-Proline [cytosol] | several | - | SLC15A1 or SLC15A2 | - Closed in the default model.
Transport of ProGluLys, Extracellular | H+ [extracellular] + Prolyl-Glutamatsyl-Lysine [extracellular] → H+ [cytosol] + Prolyl-Glutamatsyl-Lysine [cytosol] | several | - | SLC15A1 or SLC15A2 | - Closed in the default model.
Transport of ProHis, Extracellular | H+ [extracellular] + Prolyl-Histidine [extracellular] → H+ [cytosol] + Prolyl-Histidine [cytosol] | several | - | SLC15A1 or SLC15A2 | - Closed in the default model.
Transport of ProHistyr, Extracellular | H+ [extracellular] + Prolyl-Histidyl-Tyrosine [extracellular] ⇌ H+ [cytosol] + Prolyl-Histidyl-Tyrosine [cytosol] | several | - | SLC15A1 or SLC15A2 | -
Transport of ProLeuArg, Extracellular | H+ [extracellular] + Prolyl-Leucyl-Arginine [extracellular] → H+ [cytosol] + Prolyl-Leucyl-Arginine [cytosol] | several | - | SLC15A1 or SLC15A2 | - Closed in the default model.
Transport of ProLysPro, Extracellular | H+ [extracellular] + Prolyl-Lysyl-Proline [extracellular] → H+ [cytosol] + Prolyl-Lysyl-Proline [cytosol] | several | - | SLC15A1 or SLC15A2 | - Closed in the default model.
Transport of ProPhe, Extracellular | H+ [extracellular] + Prolyl-Phenylalanine [extracellular] → H+ [cytosol] + Prolyl-Phenylalanine [cytosol] | several | - | SLC15A1 or SLC15A2 | - Closed in the default model.
Transport of ProProArg, Extracellular | H+ [extracellular] + Prolyl-Prolyl-Arginine [extracellular] → H+ [cytosol] + Prolyl-Prolyl-Arginine [cytosol] | several | - | SLC15A1 or SLC15A2 | - Closed in the default model.
Transport of ProProPro, Extracellular | H+ [extracellular] + Prolyl-Prolyl-Proline [extracellular] → H+ [cytosol] + Prolyl-Prolyl-Proline [cytosol] | several | - | SLC15A1 or SLC15A2 | - Closed in the default model.
Transport of ProTrpLys, Extracellular | H+ [extracellular] + Prolyl-Tryptophanyl-Lysine [extracellular] → H+ [cytosol] + Prolyl-Tryptophanyl-Lysine [cytosol] | several | - | SLC15A1 or SLC15A2 | - Closed in the default model.
Transport of ProTrpThr, Extracellular | H+ [extracellular] + Prolyl-Tryptophanyl-Threonine [extracellular] → H+ [cytosol] + Prolyl-Tryptophanyl-Threonine [cytosol] | several | - | SLC15A1 or SLC15A2 | - Closed in the default model.
Transport of ProValGln, Extracellular | H+ [extracellular] + Prolyl-Valyl-Glutamine [extracellular] → H+ [cytosol] + Prolyl-Valyl-Glutamine [cytosol] | several | - | SLC15A1 or SLC15A2 | - Closed in the default model.
Transport of SerArgAla, Extracellular | H+ [extracellular] + Seryl-Arginyl-Alanine [extracellular] → H+ [cytosol] + Seryl-Arginyl-Alanine [cytosol] | several | - | SLC15A1 or SLC15A2 | - Closed in the default model.
Transport of SerArgTrp, Extracellular | H+ [extracellular] + Seryl-Arginyl-Tryptophan [extracellular] → H+ [cytosol] + Seryl-Arginyl-Tryptophan [cytosol] | several | - | SLC15A1 or SLC15A2 | - Closed in the default model.
Transport of SerCysArg, Extracellular | H+ [extracellular] + Seryl-Cysteinyl-Arginine [extracellular] → H+ [cytosol] + Seryl-Cysteinyl-Arginine [cytosol] | several | - | SLC15A1 or SLC15A2 | - Closed in the default model.
Transport of SerGlyGlu, Extracellular | H+ [extracellular] + Seryl-Glycyl-Glutamate [extracellular] → H+ [cytosol] + Seryl-Glycyl-Glutamate [cytosol] | several | - | SLC15A1 or SLC15A2 | - Closed in the default model.
Transport of SerLysHis, Extracellular | H+ [extracellular] + Seryl-Lysyl-Histidine [extracellular] → H+ [cytosol] + Seryl-Lysyl-Histidine [cytosol] | several | - | SLC15A1 or SLC15A2 | - Closed in the default model.
Transport of SerPheLys, Extracellular | H+ [extracellular] + Seryl-Phenylalanyl-Lysine [extracellular] → H+ [cytosol] + Seryl-Phenylalanyl-Lysine [cytosol] | several | - | SLC15A1 or SLC15A2 | - Closed in the default model.
Transport of SerTrpHis, Extracellular | H+ [extracellular] + Seryl-Tryptophanyl-Histidine [extracellular] → H+ [cytosol] + Seryl-Tryptophanyl-Histidine [cytosol] | several | - | SLC15A1 or SLC15A2 | - Closed in the default model.
Transport of ThrArgtyr, Extracellular | H+ [extracellular] + Threonyl-Arginyl-Tyrosine [extracellular] → H+ [cytosol] + Threonyl-Arginyl-Tyrosine [cytosol] | several | - | SLC15A1 or SLC15A2 | - Closed in the default model.
Transport of ThrAsntyr, Extracellular | H+ [extracellular] + Threonyl-Asparaginyl-Tyrosine [extracellular] → H+ [cytosol] + Threonyl-Asparaginyl-Tyrosine [cytosol] | several | - | SLC15A1 or SLC15A2 | - Closed in the default model.
Transport of ThrGlnGlu, Extracellular | H+ [extracellular] + Threonyl-Glutaminyl-Glutamate [extracellular] → H+ [cytosol] + Threonyl-Glutaminyl-Glutamate [cytosol] | several | - | SLC15A1 or SLC15A2 | - Closed in the default model.
Transport of ThrGlntyr, Extracellular | H+ [extracellular] + Threonyl-Glutaminyl-Tyrosine [extracellular] → H+ [cytosol] + Threonyl-Glutaminyl-Tyrosine [cytosol] | several | - | SLC15A1 or SLC15A2 | - Closed in the default model.
Transport of ThrHisHis, Extracellular | H+ [extracellular] + Threonyl-Histidinyl-Histidine [extracellular] → H+ [cytosol] + Threonyl-Histidinyl-Histidine [cytosol] | several | - | SLC15A1 or SLC15A2 | - Closed in the default model.
Transport of ThrIleArg, Extracellular | H+ [extracellular] + Threonyl-Isoleucyl-Arginine [extracellular] → H+ [cytosol] + Threonyl-Isoleucyl-Arginine [cytosol] | several | - | SLC15A1 or SLC15A2 | - Closed in the default model.
Transport of ThrMetArg, Extracellular | H+ [extracellular] + Threonyl-Methionyl-Arginine [extracellular] → H+ [cytosol] + Threonyl-Methionyl-Arginine [cytosol] | several | - | SLC15A1 or SLC15A2 | - Closed in the default model.
Transport of ThrPheArg, Extracellular | H+ [extracellular] + Threonyl-Phenylalanyl-Arginine [extracellular] → H+ [cytosol] + Threonyl-Phenylalanyl-Arginine [cytosol] | several | - | SLC15A1 or SLC15A2 | - Closed in the default model.
Transport of ThrSerArg, Extracellular | H+ [extracellular] + Threonyl-Seryl-Arginine [extracellular] → H+ [cytosol] + Threonyl-Seryl-Arginine [cytosol] | several | - | SLC15A1 or SLC15A2 | - Closed in the default model.
Transport of ThrThrArg, Extracellular | H+ [extracellular] + Threonyl-Threonyl-Arginine [extracellular] → H+ [cytosol] + Threonyl-Threonyl-Arginine [cytosol] | several | - | SLC15A1 or SLC15A2 | - Closed in the default model.
Transport of ThrtyrMet, Extracellular | H+ [extracellular] + Threonyl-Tyrosyl-Methionine [extracellular] → H+ [cytosol] + Threonyl-Tyrosyl-Methionine [cytosol] | several | - | SLC15A1 or SLC15A2 | - Closed in the default model.
Transport of TrpAlaPro, Extracellular | H+ [extracellular] + Tryptophanyl-Alanyl-Proline [extracellular] → H+ [cytosol] + Tryptophanyl-Alanyl-Proline [cytosol] | several | - | SLC15A1 or SLC15A2 | - Closed in the default model.
Transport of TrpArgAla, Extracellular | H+ [extracellular] + Tryptophanyl-Arginyl-Alanine [extracellular] → H+ [cytosol] + Tryptophanyl-Arginyl-Alanine [cytosol] | several | - | SLC15A1 or SLC15A2 | - Closed in the default model.
Transport of TrpAspAsp, Extracellular | H+ [extracellular] + Tryptophanyl-Aspartyl-Aspartate [extracellular] → H+ [cytosol] + Tryptophanyl-Aspartyl-Aspartate [cytosol] | several | - | SLC15A1 or SLC15A2 | - Closed in the default model.
Transport of TrpGlnGln, Extracellular | H+ [extracellular] + Tryptophanyl-Glutaminyl-Glutamine [extracellular] → H+ [cytosol] + Tryptophanyl-Glutaminyl-Glutamine [cytosol] | several | - | SLC15A1 or SLC15A2 | - Closed in the default model.
Transport of TrpGluGly, Extracellular | H+ [extracellular] + Tryptophanyl-Glutamyl-Glycine [extracellular] → H+ [cytosol] + Tryptophanyl-Glutamyl-Glycine [cytosol] | several | - | SLC15A1 or SLC15A2 | - Closed in the default model.
Transport of TrpGluLeu, Extracellular | H+ [extracellular] + Tryptophanyl-Glutamyl-Leucine [extracellular] → H+ [cytosol] + Tryptophanyl-Glutamyl-Leucine [cytosol] | several | - | SLC15A1 or SLC15A2 | - Closed in the default model.
Transport of TrpGluPro, Extracellular | H+ [extracellular] + Tryptophanyl-Glutamyl-Proline [extracellular] → H+ [cytosol] + Tryptophanyl-Glutamyl-Proline [cytosol] | several | - | SLC15A1 or SLC15A2 | - Closed in the default model.
Transport of TrpGlutyr, Extracellular | H+ [extracellular] + Tryptophanyl-Glutamyl-Tyrosine [extracellular] → H+ [cytosol] + Tryptophanyl-Glutamyl-Tyrosine [cytosol] | several | - | SLC15A1 or SLC15A2 | - Closed in the default model.
Transport of TrpGlyLeu, Extracellular | H+ [extracellular] + Tryptophanyl-Glycyl-Leucine [extracellular] → H+ [cytosol] + Tryptophanyl-Glycyl-Leucine [cytosol] | several | - | SLC15A1 or SLC15A2 | - Closed in the default model.
Transport of TrpGlyPhe, Extracellular | H+ [extracellular] + Tryptophanyl-Glycyl-Phenylalanine [extracellular] → H+ [cytosol] + Tryptophanyl-Glycyl-Phenylalanine [cytosol] | several | - | SLC15A1 or SLC15A2 | - Closed in the default model.
Transport of TrpGlyVal, Extracellular | H+ [extracellular] + Tryptophanyl-Glycyl-Valine [extracellular] → H+ [cytosol] + Tryptophanyl-Glycyl-Valine [cytosol] | several | - | SLC15A1 or SLC15A2 | - Closed in the default model.
Transport of TrpHisMet, Extracellular | H+ [extracellular] + Tryptophanyl-Histidyl-Methionine [extracellular] → H+ [cytosol] + Tryptophanyl-Histidyl-Methionine [cytosol] | several | - | SLC15A1 or SLC15A2 | - Closed in the default model.
Transport of TrpIleLys, Extracellular | H+ [extracellular] + Tryptophanyl-Isoleucyl-Lysine [extracellular] → H+ [cytosol] + Tryptophanyl-Isoleucyl-Lysine [cytosol] | several | - | SLC15A1 or SLC15A2 | - Closed in the default model.
Transport of TrpIleTrp, Extracellular | H+ [extracellular] + Tryptophanyl-Isoleucyl-Tryptophan [extracellular] → H+ [cytosol] + Tryptophanyl-Isoleucyl-Tryptophan [cytosol] | several | - | SLC15A1 or SLC15A2 | - Closed in the default model.
Transport of TrpLeuVal, Extracellular | H+ [extracellular] + Tryptophanyl-Leucyl-Valine [extracellular] → H+ [cytosol] + Tryptophanyl-Leucyl-Valine [cytosol] | several | - | SLC15A1 or SLC15A2 | - Closed in the default model.
Transport of TrpLys, Extracellular | H+ [extracellular] + Tryptophanyl-Lysine [extracellular] → H+ [cytosol] + Tryptophanyl-Lysine [cytosol] | several | - | SLC15A1 or SLC15A2 | - Closed in the default model.
Transport of TrpMetArg, Extracellular | H+ [extracellular] + Tryptophanyl-Methionyl-Arginine [extracellular] → H+ [cytosol] + Tryptophanyl-Methionyl-Arginine [cytosol] | several | - | SLC15A1 or SLC15A2 | - Closed in the default model.
Transport of TrpMetVal, Extracellular | H+ [extracellular] + Tryptophanyl-Methionyl-Valine [extracellular] → H+ [cytosol] + Tryptophanyl-Methionyl-Valine [cytosol] | several | - | SLC15A1 or SLC15A2 | - Closed in the default model.
Transport of TrpPhe, Extracellular | H+ [extracellular] + Tryptophanyl-Phenylalanine [extracellular] → H+ [cytosol] + Tryptophanyl-Phenylalanine [cytosol] | several | - | SLC15A1 or SLC15A2 | - Closed in the default model.
Transport of TrpProGly, Extracellular | H+ [extracellular] + Tryptophanyl-Prolyl-Glycine [extracellular] → H+ [cytosol] + Tryptophanyl-Prolyl-Glycine [cytosol] | several | - | SLC15A1 or SLC15A2 | - Closed in the default model.
Transport of TrpProLeu, Extracellular | H+ [extracellular] + Tryptophanyl-Prolyl-Leucine [extracellular] → H+ [cytosol] + Tryptophanyl-Prolyl-Leucine [cytosol] | several | - | SLC15A1 or SLC15A2 | - Closed in the default model.
Transport of TrpProVal, Extracellular | H+ [extracellular] + Tryptophanyl-Prolyl-Valine [extracellular] → H+ [cytosol] + Tryptophanyl-Prolyl-Valine [cytosol] | several | - | SLC15A1 or SLC15A2 | - Closed in the default model.
Transport of TrpSertyr, Extracellular | H+ [extracellular] + Tryptophanyl-Seryl-Tyrosine [extracellular] → H+ [cytosol] + Tryptophanyl-Seryl-Tyrosine [cytosol] | several | - | SLC15A1 or SLC15A2 | - Closed in the default model.
Transport of TrpThrGlu, Extracellular | H+ [extracellular] + Tryptophanyl-Threonyl-Glutamate [extracellular] → H+ [cytosol] + Tryptophanyl-Threonyl-Glutamate [cytosol] | several | - | SLC15A1 or SLC15A2 | - Closed in the default model.
Transport of TrpThrIle, Extracellular | H+ [extracellular] + Tryptophanyl-Threonyl-Isoleucine [extracellular] → H+ [cytosol] + Tryptophanyl-Threonyl-Isoleucine [cytosol] | several | - | SLC15A1 or SLC15A2 | - Closed in the default model.
Transport of TrpThrtyr, Extracellular | H+ [extracellular] + Tryptophanyl-Threonyl-Tyrosine [extracellular] → H+ [cytosol] + Tryptophanyl-Threonyl-Tyrosine [cytosol] | several | - | SLC15A1 or SLC15A2 | - Closed in the default model.
Transport of TrptyrGln, Extracellular | H+ [extracellular] + Tryptophanyl-Tyrosyl-Glutamine [extracellular] → H+ [cytosol] + Tryptophanyl-Tyrosyl-Glutamine [cytosol] | several | - | SLC15A1 or SLC15A2 | - Closed in the default model.
Transport of Trptyrtyr, Extracellular | H+ [extracellular] + Tryptophanyl-Tyrosyl-Tyrosine [extracellular] → H+ [cytosol] + Tryptophanyl-Tyrosyl-Tyrosine [cytosol] | several | - | SLC15A1 or SLC15A2 | - Closed in the default model.
Transport of TrpValAsp, Extracellular | H+ [extracellular] + Tryptophanyl-Valyl-Aspartate [extracellular] → H+ [cytosol] + Tryptophanyl-Valyl-Aspartate [cytosol] | several | - | SLC15A1 or SLC15A2 | - Closed in the default model.
Transport of TyrAla, Extracellular | H+ [extracellular] + Tyrosyl-Alanine [extracellular] → H+ [cytosol] + Tyrosyl-Alanine [cytosol] | several | - | SLC15A1 or SLC15A2 | - Closed in the default model.
Transport of TyrAlaPhe, Extracellular | H+ [extracellular] + Tyrosyl-Alaninyl-Phenylalanine [extracellular] → H+ [cytosol] + Tyrosyl-Alaninyl-Phenylalanine [cytosol] | several | - | SLC15A1 or SLC15A2 | - Closed in the default model.
Transport of TyrArgGlu, Extracellular | H+ [extracellular] + Tyrosyl-Arginyl-Glutamate [extracellular] → H+ [cytosol] + Tyrosyl-Arginyl-Glutamate [cytosol] | several | - | SLC15A1 or SLC15A2 | - Closed in the default model.
Transport of TyrArgSer, Extracellular | H+ [extracellular] + Tyrosyl-Arginyl-Serine [extracellular] → H+ [cytosol] + Tyrosyl-Arginyl-Serine [cytosol] | several | - | SLC15A1 or SLC15A2 | - Closed in the default model.
Transport of TyrAspArg, Extracellular | H+ [extracellular] + Tyrosyl-Aspartyl-Arginine [extracellular] → H+ [cytosol] + Tyrosyl-Aspartyl-Arginine [cytosol] | several | - | SLC15A1 or SLC15A2 | - Closed in the default model.
Transport of TyrCysGly, Extracellular | H+ [extracellular] + Tyrosyl-Cysteinyl-Glycine [extracellular] → H+ [cytosol] + Tyrosyl-Cysteinyl-Glycine [cytosol] | several | - | SLC15A1 or SLC15A2 | - Closed in the default model.
Transport of TyrCysThr, Extracellular | H+ [extracellular] + Tyrosyl-Cysteinyl-Threonine [extracellular] → H+ [cytosol] + Tyrosyl-Cysteinyl-Threonine [cytosol] | several | - | SLC15A1 or SLC15A2 | - Closed in the default model.
Transport of TyrGlu, Extracellular | H+ [extracellular] + Tyrosyl-Glutamate [extracellular] → H+ [cytosol] + Tyrosyl-Glutamate [cytosol] | several | - | SLC15A1 or SLC15A2 | - Closed in the default model.
Transport of TyrLeuArg, Extracellular | H+ [extracellular] + Tyrosyl-Leucyl-Arginine [extracellular] → H+ [cytosol] + Tyrosyl-Leucyl-Arginine [cytosol] | several | - | SLC15A1 or SLC15A2 | - Closed in the default model.
Transport of TyrPhetyr, Extracellular | H+ [extracellular] + Tyrosyl-Phenylalanyl-Tyrosine [extracellular] → H+ [cytosol] + Tyrosyl-Phenylalanyl-Tyrosine [cytosol] | several | - | SLC15A1 or SLC15A2 | - Closed in the default model.
Transport of TyrThr, Extracellular | H+ [extracellular] + Tyrosyl-Threonine [extracellular] → H+ [cytosol] + Tyrosyl-Threonine [cytosol] | several | - | SLC15A1 or SLC15A2 | - Closed in the default model.
Transport of TyrTrpPhe, Extracellular | H+ [extracellular] + Tyrosyl-Tryptophanyl-Phenylalanine [extracellular] → H+ [cytosol] + Tyrosyl-Tryptophanyl-Phenylalanine [cytosol] | several | - | SLC15A1 or SLC15A2 | - Closed in the default model.
Transport of Tyrtyr, Extracellular | H+ [extracellular] + Tyrosyl-Tyrosine [extracellular] → H+ [cytosol] + Tyrosyl-Tyrosine [cytosol] | several | - | SLC15A1 or SLC15A2 | - Closed in the default model.
Transport of TyrValMet, Extracellular | H+ [extracellular] + Tyrosyl-Valyl-Methionine [extracellular] → H+ [cytosol] + Tyrosyl-Valyl-Methionine [cytosol] | several | - | SLC15A1 or SLC15A2 | - Closed in the default model.
Transport of ValArgGly, Extracellular | H+ [extracellular] + Valyl-Arginyl-Glycine [extracellular] → H+ [cytosol] + Valyl-Arginyl-Glycine [cytosol] | several | - | SLC15A1 or SLC15A2 | - Closed in the default model.
Transport of ValHisAsn, Extracellular | H+ [extracellular] + Valyl-Histidyl-Asparagine [extracellular] → H+ [cytosol] + Valyl-Histidyl-Asparagine [cytosol] | several | - | SLC15A1 or SLC15A2 | - Closed in the default model.
Transport of ValLeuPhe, Extracellular | H+ [extracellular] + Valyl-Leucyl-Phenylalanine [extracellular] → H+ [cytosol] + Valyl-Leucyl-Phenylalanine [cytosol] | several | - | SLC15A1 or SLC15A2 | - Closed in the default model.
Transport of ValLystyr, Extracellular | H+ [extracellular] + Valyl-Lysyl-Tyrosine [extracellular] → H+ [cytosol] + Valyl-Lysyl-Tyrosine [cytosol] | several | - | SLC15A1 or SLC15A2 | - Closed in the default model.
Transport of ValPheArg, Extracellular | H+ [extracellular] + Valyl-Phenylalanyl-Arginine [extracellular] → H+ [cytosol] + Valyl-Phenylalanyl-Arginine [cytosol] | several | - | SLC15A1 or SLC15A2 | - Closed in the default model.
Transport of ValProTrp, Extracellular | H+ [extracellular] + Valyl-Prolyl-Tryptophan [extracellular] → H+ [cytosol] + Valyl-Prolyl-Tryptophan [cytosol] | several | - | SLC15A1 or SLC15A2 | - Closed in the default model.
Transport of ValSerArg, Extracellular | H+ [extracellular] + Valyl-Seryl-Arginine [extracellular] → H+ [cytosol] + Valyl-Seryl-Arginine [cytosol] | several | - | SLC15A1 or SLC15A2 | - Closed in the default model.
Transport of ValTrpPhe, Extracellular | H+ [extracellular] + Valyl-Tryptophanyl-Phenylalanine [extracellular] → H+ [cytosol] + Valyl-Tryptophanyl-Phenylalanine [cytosol] | several | - | SLC15A1 or SLC15A2 | - Closed in the default model.
Transport of ValTrpVal, Extracellular | H+ [extracellular] + Valyl-Tryptophanyl-Valine [extracellular] → H+ [cytosol] + Valyl-Tryptophanyl-Valine [cytosol] | several | - | SLC15A1 or SLC15A2 | - Closed in the default model.
Transport of ValVal, Extracellular | H+ [extracellular] + Valyl-Valine [extracellular] → H+ [cytosol] + Valyl-Valine [cytosol] | several | - | SLC15A1 or SLC15A2 | - Closed in the default model.
Transport of TrpGlyAsp, Extracellular | H+ [extracellular] + Tryptophanyl-Glycyl-Aspartate [extracellular] → H+ [cytosol] + Tryptophanyl-Glycyl-Aspartate [cytosol] | several | - | SLC15A1 or SLC15A2 | - Closed in the default model.
Transport of 1-Gamma-Linolenoyl-Cholesterol, Cholesterol-Ester (18:3, Delta 6, 9, 12) | 1-Gamma-Linolenoyl-Cholesterol, Cholesterol-Ester (18:3, Delta 6, 9, 12) [extracellular] → 1-Gamma-Linolenoyl-Cholesterol, Cholesterol-Ester (18:3, Delta 6, 9, 12) [cytosol] | several | - | - | - Closed in the default model.
Intracellular Transport of 1-Gamma-Linolenoyl-Cholesterol, Cholesterol-Ester (18:3, Delta 6, 9, 12) | 1-Gamma-Linolenoyl-Cholesterol, Cholesterol-Ester (18:3, Delta 6, 9, 12) [cytosol] → 1-Gamma-Linolenoyl-Cholesterol, Cholesterol-Ester (18:3, Delta 6, 9, 12) [lysosome] | several | - | - | - Closed in the default model.
Transport of 1-Gamma-Linolenoyl-Cholesterol, Cholesterol-Ester (18:2, Delta 9, 12) | 1-Linoleoyl-Cholesterol, Cholesterol-Ester (18:2, Delta 9, 12) [extracellular] → 1-Linoleoyl-Cholesterol, Cholesterol-Ester (18:2, Delta 9, 12) [cytosol] | several | - | - | - Closed in the default model.
Intracellular Transport of 1-Linoleoyl-Cholesterol, Cholesterol-Ester (18:2, Delta 9, 12) | 1-Linoleoyl-Cholesterol, Cholesterol-Ester (18:2, Delta 9, 12) [cytosol] → 1-Linoleoyl-Cholesterol, Cholesterol-Ester (18:2, Delta 9, 12) [lysosome] | several | - | - | - Closed in the default model.
Transport of 1-Vaccenoyl-Cholesterol, Cholesterol-Ester (18:1, Delta 11) | 1-Vaccenoyl-Cholesterol, Cholesterol-Ester (18:1, Delta 11) [extracellular] → 1-Vaccenoyl-Cholesterol, Cholesterol-Ester (18:1, Delta 11) [cytosol] | several | - | - | - Closed in the default model.
Intracellular Transport of 1-Vaccenoyl-Cholesterol, Cholesterol-Ester (18:1, Delta 11) | 1-Vaccenoyl-Cholesterol, Cholesterol-Ester (18:1, Delta 11) [cytosol] → 1-Vaccenoyl-Cholesterol, Cholesterol-Ester (18:1, Delta 11) [lysosome] | several | - | - | - Closed in the default model.
Transport of 1-Timnodnoyl-Cholesterol, Cholesterol-Ester (20:5, Delta 5, 8, 11, 14, 17) | 1-Timnodnoyl-Cholesterol, Cholesterol-Ester (20:5, Delta 5,8,11,14,17) [extracellular] → 1-Timnodnoyl-Cholesterol, Cholesterol-Ester (20:5, Delta 5,8,11,14,17) [cytosol] | several | - | - | - Closed in the default model.
Intracellular Transport of 1-Timnodnoyl-Cholesterol, Cholesterol-Ester (20:5, Delta 5, 8, 11, 14, 17) | 1-Timnodnoyl-Cholesterol, Cholesterol-Ester (20:5, Delta 5,8,11,14,17) [cytosol] → 1-Timnodnoyl-Cholesterol, Cholesterol-Ester (20:5, Delta 5,8,11,14,17) [lysosome] | several | - | - | - Closed in the default model.
Transport of Cholesteryl Arachidonate, Cholesterol-Ester (20:4, Delta 5, 8, 11, 14) | Cholesteryl Arachidonate, Cholesterol-Ester (20:4, Delta 5,8,11,14) [extracellular] → Cholesteryl Arachidonate, Cholesterol-Ester (20:4, Delta 5,8,11,14) [cytosol] | several | - | - | - Closed in the default model.
Intracellular Transport of Cholesteryl Arachidonate, Cholesterol-Ester (20:4, Delta 5, 8, 11, 14) | Cholesteryl Arachidonate, Cholesterol-Ester (20:4, Delta 5,8,11,14) [cytosol] → Cholesteryl Arachidonate, Cholesterol-Ester (20:4, Delta 5,8,11,14) [lysosome] | several | - | - | - Closed in the default model.
Transport of Cholesteryl Docosahexanoate, Cholesterol-Ester (22:6, Delta 4, 7, 10, 13, 16, 19) | Cholesteryl Docosahexanoate, Cholesterol-Ester (22:6, Delta 4,7,10,13,16,19) [extracellular] → Cholesteryl Docosahexanoate, Cholesterol-Ester (22:6, Delta 4,7,10,13,16,19) [cytosol] | several | - | - | - Closed in the default model.
Intracellular Transport of Cholesteryl Docosahexanoate, Cholesterol-Ester (22:6, Delta 4, 7, 10, 13, 16, 19) | Cholesteryl Docosahexanoate, Cholesterol-Ester (22:6, Delta 4,7,10,13,16,19) [cytosol] → Cholesteryl Docosahexanoate, Cholesterol-Ester (22:6, Delta 4,7,10,13,16,19) [lysosome] | several | - | - | - Closed in the default model.
Transport of 3-Hydroxy Butyryl Carnitine | 3-Hydroxy Butyryl Carnitine [extracellular] ⇌ 3-Hydroxy Butyryl Carnitine [cytosol] | several | - | - | -
Transport of 3-Hydroxydodecanoylcarnitine | 3-Hydroxydodecanoylcarnitine [extracellular] ⇌ 3-Hydroxydodecanoylcarnitine [cytosol] | several | - | - | -
Transport of 3-Hydroxydecanoylcarnitine | 3-Hydroxydecanoylcarnitine [extracellular] ⇌ 3-Hydroxydecanoylcarnitine [cytosol] | several | - | - | -
Transport of 3-Hydroxyhexadecenoylcarnitine | 3-Hydroxyhexadecenoylcarnitine [extracellular] ⇌ 3-Hydroxyhexadecenoylcarnitine [cytosol] | several | - | - | -
Transport of 3-Hydroxyhexadecanoylcarnitine | 3-Hydroxyhexadecanoylcarnitine [extracellular] ⇌ 3-Hydroxyhexadecanoylcarnitine [cytosol] | several | - | - | -
Transport of 3-Hydroxy-Isovaleryl Carnitine | 3-Hydroxy-Isovaleryl Carnitine [extracellular] ⇌ 3-Hydroxy-Isovaleryl Carnitine [cytosol] | several | - | - | -
Transport of 3-Hydroxyoctadecadienoylcarnitine | 3-Hydroxyoctadecadienoylcarnitine [extracellular] ⇌ 3-Hydroxyoctadecadienoylcarnitine [cytosol] | several | - | - | -
Transport of 3-Hydroxyoctadecanoyl Carnitine | 3-Hydroxyoctadecanoyl Carnitine [extracellular] ⇌ 3-Hydroxyoctadecanoyl Carnitine [cytosol] | several | - | - | -
Transport of 3-Hydroxy-Octadecenoyl Carnitine | 3-Hydroxy-Octadecenoyl Carnitine [extracellular] → 3-Hydroxy-Octadecenoyl Carnitine [cytosol] | several | - | - | - Closed in the default model.
Transport of 3-Hydroxy-Tetradecanoyl Carnitine | 3-Hydroxy-Tetradecanoyl Carnitine [extracellular] ⇌ 3-Hydroxy-Tetradecanoyl Carnitine [cytosol] | several | - | - | -
Transport of 3-Hydroxy Tetradecenoyl-7-Carnitine | 3-Hydroxy Tetradecenoyl-7-Carnitine [extracellular] ⇌ 3-Hydroxy Tetradecenoyl-7-Carnitine [cytosol] | several | - | - | -
Transport of 3-Hydroxy Trans7, 10-Hexadecadienoyl Carnitine | 3-Hydroxy Trans7,10-Hexadecadienoyl Carnitine [extracellular] ⇌ 3-Hydroxy Trans7,10-Hexadecadienoyl Carnitine [cytosol] | several | - | - | -
Transport of 3-Hydroxy Trans5, 8Tetradecadienoyl Carnitine | 3-Hydroxy Trans5,8Tetradecadienoyl Carnitine [extracellular] ⇌ 3-Hydroxy Trans5,8Tetradecadienoyl Carnitine [cytosol] | several | - | - | -
Transport of Decenoyl Carnitine | Decenoyl Carnitine [extracellular] → Decenoyl Carnitine [cytosol] | several | - | - | - Closed in the default model.
Transport of Decanoyl Carnitine | Decanoyl Carnitine [extracellular] ⇌ Decanoyl Carnitine [cytosol] | several | - | - | -
Transport of Sebacoyl Carnitine | Sebacoyl Carnitine [extracellular] → Sebacoyl Carnitine [cytosol] | several | - | - | - Closed in the default model.
Transport of Dodecanedioyl Carnitine | Dodecanedioyl Carnitine [extracellular] ⇌ Dodecanedioyl Carnitine [cytosol] | several | - | - | -
Transport of Hexadecanedioic Acid Mono-L-Carnitine Ester | Hexadecanedioic Acid Mono-L-Carnitine Ester [extracellular] ⇌ Hexadecanedioic Acid Mono-L-Carnitine Ester [cytosol] | several | - | - | -
Transport of Malonyl Carnitine | Malonyl Carnitine [extracellular] → Malonyl Carnitine [cytosol] | several | - | - | - Closed in the default model.
Transport of Succinyl Carnitine | Succinyl Carnitine [extracellular] → Succinyl Carnitine [cytosol] | several | - | - | - Closed in the default model.
Transport of Tiglyl Carnitine | Tiglyl Carnitine [extracellular] ⇌ Tiglyl Carnitine [cytosol] | several | - | - | -
Transport of Glutaryl Carnitine | Glutaryl Carnitine [extracellular] ⇌ Glutaryl Carnitine [cytosol] | several | - | - | -
Transport of Hexanoyl Carnitine | Hexanoyl Carnitine [extracellular] → Hexanoyl Carnitine [cytosol] | several | - | - | - Closed in the default model.
Transport of Adipoyl Carnitine | Adipoyl Carnitine [extracellular] → Adipoyl Carnitine [cytosol] | several | - | - | - Closed in the default model.
Transport of Octenoyl Carnitine | Octenoyl Carnitine [extracellular] → Octenoyl Carnitine [cytosol] | several | - | - | - Closed in the default model.
Transport of Octanoyl Carnitine | L-octanoylcarnitine [extracellular] ⇌ L-octanoylcarnitine [cytosol] | several | - | - | -
Transport of Suberyl Carnitine | Suberyl Carnitine [extracellular] → Suberyl Carnitine [cytosol] | several | - | - | - Closed in the default model.
Transport of Lauroyl Carnitine | Lauroyl Carnitine [extracellular] → Lauroyl Carnitine [cytosol] | several | - | - | - Closed in the default model.
Transport of Dodecenoyl Carnitine | Dodecenoyl Carnitine [extracellular] → Dodecenoyl Carnitine [cytosol] | several | - | - | - Closed in the default model.
Transport of Decadienoyl Carnitine | Decadienoyl Carnitine [extracellular] → Decadienoyl Carnitine [cytosol] | several | - | - | - Closed in the default model.
Transport of Isovaleryl Carnitine | Isovaleryl Carnitine [extracellular] ⇌ Isovaleryl Carnitine [cytosol] | several | - | - | -
Transport of Tetradecadienoyl Carnitine | Tetradecadienoyl Carnitine [extracellular] → Tetradecadienoyl Carnitine [cytosol] | several | - | - | - Closed in the default model.
Transport of Tetradecenoyl Carnitine | Tetradecenoyl Carnitine [extracellular] → Tetradecenoyl Carnitine [cytosol] | several | - | - | - Closed in the default model.
Intracellular Transport for Benzoyl-Glycine | hippurate [mitochondria] ⇌ hippurate [cytosol] | several | - | - | -
Transport of Hippurate (Benzoylglycine), Extracellular | hippurate [cytosol] ⇌ hippurate [extracellular] | several | - | - | -
Transport of Phenylacetylglycine, Mitochondrial | phenylacetylglycine [mitochondria] → phenylacetylglycine [cytosol] | several | - | - | - Closed in the default model.
Transport of phenylacetylglycine | phenylacetylglycine [cytosol] → phenylacetylglycine [extracellular] | several | - | - | 19072164 Closed in the default model.
Transport of Hexanoate (N-C6:0), Mitochondrial | Hexanoate (N-C6:0) [mitochondria] → Hexanoate (N-C6:0) [cytosol] | several | - | - | - Closed in the default model.
Transport of Hexanoate (N-C6:0), Extracellular | Hexanoate (N-C6:0) [cytosol] → Hexanoate (N-C6:0) [extracellular] | several | - | - | - Closed in the default model.